One subsystem of model (SysBioChalmers/EnzymeConstrained_humanModels), a genome-scale metabolic model of Homo sapiens: 15 reactions and 14 genes.

reaction | equation | compartment | EC | gene rule | PMID
HMR_2441 | 13(S)-HPODE + H+ + NADPH -> 13(S)-HODE + H2O + NADP+ | cytosol | 1.11.1.9 | PRDX6 or GPX8 or GPX4 or GPX3 or GPX1 | -
HMR_2455 | H+ + linoleate + NADPH + O2 -> 9(10)-EpOME + H2O + NADP+ | cytosol | 1.14.14.1 | CYP3A5 or CYP2E1 or CYP1B1 or CYP2U1 or CYP4F11 | -
HMR_2459 | 9(10)-EpOME + H2O <-> 9,10-hydroxyoctadec-12(Z)-enoate | cytosol | 3.3.2.9, 3.3.2.10 | EPHX1 | 10933884
HMR_2463 | 10-hydroxy-octadec-(12Z)-enoate-9-beta-D-glucuronide + H+ + UDP <-> 9,10-hydroxyoctadec-12(Z)-enoate + UDP-glucuronate | cytosol | 2.4.1.17 | UGT1A6 or UGT1A1 or UGT1A4 | 10933884
HMR_2467 | 12,13-hydroxyoctadec-9(z)-enoate + UDP-glucuronate <-> 12-hydroxy-13-O-D-glucuronoside-octadec-(9Z)-enoate + H+ + UDP | cytosol | 2.4.1.17 | UGT1A6 or UGT1A1 or UGT1A4 | 10933884
HMR_2469 | 12,13-hydroxyoctadec-9(z)-enoate + UDP-glucuronate <-> 12-O-D-glucuronoside-13-hydroxyoctadec-(9Z)-enoate + H+ + UDP | cytosol | 2.4.1.17 | UGT1A6 or UGT1A1 or UGT1A4 | 10933884
HMR_2456 | H+ + linoleate + NADPH + O2 -> 9(10)-EpOME + H2O + NADP+ | endoplasmic reticulum | 1.14.14.1 | CYP3A5 or CYP2E1 or CYP1B1 or CYP2U1 or CYP4F11 | -
HMR_2460 | 9(10)-EpOME + H2O <-> 9,10-hydroxyoctadec-12(Z)-enoate | endoplasmic reticulum | 3.3.2.9, 3.3.2.10 | EPHX1 | 10933884
HMR_2464 | 9,10-hydroxyoctadec-12(Z)-enoate + UDP-glucuronate -> 10-hydroxy-octadec-(12Z)-enoate-9-beta-D-glucuronide + H+ + UDP | endoplasmic reticulum | 2.4.1.17 | UGT1A6 or UGT1A1 or UGT1A4 | 10933884
Unspecific Monooxygenase | H+ + linoleate + NADPH + O2 -> 12(13)-EpOME + H2O + NADP+ | cytosol | 1.14.14.1 | CYP3A5 or CYP2E1 or CYP1B1 or CYP2U1 or CYP4F11 | -
HMR_2465 | 12(13)-EpOME + H2O <-> 12,13-hydroxyoctadec-9(z)-enoate | cytosol | 3.3.2.9, 3.3.2.10 | EPHX1 | 10933884
HMR_2458 | H+ + linoleate + NADPH + O2 -> 12(13)-EpOME + H2O + NADP+ | endoplasmic reticulum | 1.14.14.1 | CYP3A5 or CYP2E1 or CYP1B1 or CYP2U1 or CYP4F11 | -
HMR_2466 | 12(13)-EpOME + H2O <-> 12,13-hydroxyoctadec-9(z)-enoate | endoplasmic reticulum | 3.3.2.9, 3.3.2.10 | EPHX1 | 10933884
HMR_2468 | 12,13-hydroxyoctadec-9(z)-enoate + UDP-glucuronate -> 12-hydroxy-13-O-D-glucuronoside-octadec-(9Z)-enoate + H+ + UDP | endoplasmic reticulum | 2.4.1.17 | UGT1A6 or UGT1A1 or UGT1A4 | 10933884
HMR_2470 | 12,13-hydroxyoctadec-9(z)-enoate + UDP-glucuronate -> 12-O-D-glucuronoside-13-hydroxyoctadec-(9Z)-enoate + H+ + UDP | endoplasmic reticulum | 2.4.1.17 | UGT1A6 or UGT1A1 or UGT1A4 | 10933884

Subsystem: Linoleate metabolism